One subsystem of 486698.10 (emmamglass/ProbioticsAndWomensHealth), a genome-scale metabolic model of Mycobacterium riyadhense: 3 reactions and 3 genes.
The model file names no subsystems; reactions are grouped by the subsystem or pathway that their identifiers have in BiGG, VMH, KEGG or MetaCyc, so a group may be only a fragment of its pathway.

reaction | equation | compartment | EC | gene rule | PMID
rxn03942 | N6,N6,O-Trimethylpuromycin-5'-phosphate + Acetyl-CoA → N-Acetyl-N6,N6,O-tridemethylpuromycin-5'-phosphate + CoA + H+ | cytosol | 2.3.-.- | ag:AAA64928 | -
rxn03946 | N-Acetyl-O-demethylpuromycin + S-Adenosyl-L-methionine ⇌ N-Acetylpuromycin + S-Adenosyl-homocysteine + H+ | cytosol | 2.1.1.38 | ag:AAB00531 | -
R05677 | N-Acetylpuromycin + H2O ⇌ Puromycin + Acetate | cytosol | - | ag:CAA63158 | -

Subsystem: Puromycin biosynthesis